One subsystem of 1308.0 (lanl/friendlyNets), a genome-scale metabolic model of Streptococcus thermophilus: 8 reactions and 8 genes.
The model file names no subsystems; reactions are grouped by the subsystem or pathway that their identifiers have in BiGG, VMH, KEGG or MetaCyc, so a group may be only a fragment of its pathway.

1. ATP:D-tagatose-6-phosphate 1-phosphotransferase, EC 2.7.1.11, 2.7.1.144, 2.7.1.56
   D-Tagatose 6-phosphate + ATP → D-Tagatose 1,6-biphosphate + ADP + H+  (cytosol)
   Genes: QYK20775.1

2. UDPglucose 4-epimerase, EC 5.1.3.2
   UDP-glucose ⇌ UDP-galactose  (cytosol)
   Genes: QYK20931.1 or QYK20753.1

3. UDP-D-galactopyranose furanomutase, EC 5.4.99.9
   UDP-galactose ⇌ UDP-D-galacto-1,4-furanose  (cytosol)
   Genes: QYK20698.1

4. UDPglucose:alpha-D-galactose-1-phosphate uridylyltransferase, EC 2.7.7.12
   UDP-glucose + D-Galactose 1-phosphate ⇌ UDP-galactose + Glucose-1-phosphate  (cytosol)
   Genes: QYK20932.1

5. sucrose glucohydrolase, EC 3.2.1.10, 3.2.1.20, 3.2.1.48
   Sucrose + H2O → D-Glucose + D-Fructose  (cytosol)
   Genes: QYK21183.1

6. N-Acetyl-D-galactosamine 6-phosphate amidohydrolase, EC 3.5.1.25
   N-Acetyl-D-galactosamine 6-phosphate + H2O ⇌ D-Galactosamine 6-phosphate + Acetate  (cytosol)
   Genes: QYK21788.1

7. ATP:D-galactose 1-phosphotransferase, EC 2.7.1.6
   ATP + Galactose → ADP + H+ + D-Galactose 1-phosphate  (cytosol)
   Genes: QYK20933.1

8. UTP:alpha-D-galactose-1-phosphate uridylyltransferase, EC 2.7.7.10
   D-Galactose 1-phosphate + UTP → PPi + UDP-galactose  (cytosol)
   Genes: QYK20932.1

Subsystem: Galactose metabolism